Pseudomonas_aeruginosa_W70332_SEED_model (liaochen1988/Source_code_for_Pseudomonas_Metabolomics_Paper): Citrate cycle (TCA cycle)
Organism: Pseudomonas aeruginosa
10 reactions and 14 genes.
The model file names no subsystems; reactions are grouped by the subsystem or pathway that their identifiers have in BiGG, VMH, KEGG or MetaCyc, so a group may be only a fragment of its pathway.

1. Succinate:CoA ligase (ADP-forming) (rxn00285_c0), EC 6.2.1.5
   ATP + CoA + Succinate ⇌ ADP + Phosphate + Succinyl-CoA  (cytosol_0)
   Genes: fig|287.6630.peg.3911 and fig|287.6630.peg.3910

2. succinyl-CoA:enzyme N6-(dihydrolipoyl)lysine S-succinyltransferase (rxn01872_c0), EC 2.3.1.61
   Succinyl-CoA + Dihydrolipoamide ⇌ CoA + S-Succinyldihydrolipoamide  (cytosol_0)
   Genes: fig|287.6630.peg.3913

3. 3-Carboxy-1-hydroxypropyl-ThPP:lipoamde (rxn02376_c0), EC 1.2.4.2
   Lipoamide + 3-Carboxy-1-hydroxypropyl-ThPP ⇌ TPP + S-Succinyldihydrolipoamide  (cytosol_0)
   Genes: fig|287.6630.peg.3914 or fig|287.6630.peg.6059

4. 2-Oxoglutarate:Thiamin diphosphate 2-oxidoreductase(decarboxylating (rxn00441_c0), EC 1.2.4.2
   2-Oxoglutarate + TPP + H+ → CO2 + 3-Carboxy-1-hydroxypropyl-ThPP  (cytosol_0)
   Genes: fig|287.6630.peg.3914 or fig|287.6630.peg.6059

5. S malate hydro lyase fumarate forming (rxn00799_c0), EC 4.2.1.2
   L-Malate ⇌ H2O + Fumarate  (cytosol_0)
   Genes: fig|287.6630.peg.4933 or (fig|287.6630.peg.4686 or fig|287.6630.peg.5074)

6. Isocitrate:NADP+ oxidoreductase (decarboxylating) (rxn01387_c0), EC 1.1.1.42
   NADP + Isocitrate ⇌ NADPH + H+ + Oxalosuccinate  (cytosol_0)
   Genes: fig|287.6630.peg.2573 or fig|287.6630.peg.2572

7. oxalosuccinate carboxy lyase 2 oxoglutarate forming (rxn00199_c0), EC 1.1.1.42, 4.1.1.-
   H+ + Oxalosuccinate → CO2 + 2-Oxoglutarate  (cytosol_0)
   Genes: fig|287.6630.peg.2573 or fig|287.6630.peg.2572

8. isocitrate hydro lyase cis aconitate forming (rxn01388_c0), EC 4.2.1.3
   Isocitrate ⇌ H2O + cis-Aconitate  (cytosol_0)
   Genes: fig|287.6630.peg.3693 or ((fig|287.6630.peg.3941 or fig|287.6630.peg.3693) and fig|287.6630.peg.3941)

9. citrate hydro lyase cis aconitate forming (rxn00974_c0), EC 4.2.1.3, 4.2.1.4
   Citrate ⇌ H2O + cis-Aconitate  (cytosol_0)
   Genes: fig|287.6630.peg.3693 or ((fig|287.6630.peg.3941 or fig|287.6630.peg.3693) and fig|287.6630.peg.3941)

10. acetyl CoA oxaloacetate C acetyltransferase thioester hydrolysing (rxn00256_c0), EC 2.3.3.1, 2.3.3.16, 2.3.3.3
   H2O + Acetyl-CoA + Oxaloacetate → CoA + H+ + Citrate  (cytosol_0)
   Genes: fig|287.6630.peg.3919 or fig|287.6630.peg.1216